Ec_iAF1260_anaerobic_glc10_acetate (desmondlun/MOST): Transport  Inner Membrane (part 2 of 2)
Organism: Escherichia coli str. K-12 substr. MG1655
307 reactions and 232 genes.

- H [periplasm] + L Histidine [periplasm] ⇌ H [cytosol] + L Histidine [cytosol]. L histidine reversible transport via proton symport periplasm, encoded by aroP.
- L Homoserine [cytosol] + H [periplasm] → H [cytosol] + L Homoserine [periplasm]. L homoserineserine efflux via proton symport, encoded by rhtA or rhtB.
- 3 3 hydroxy phenyl propionate [periplasm] + H [periplasm] ⇌ 3 3 hydroxy phenyl propionate [cytosol] + H [cytosol]. 3 3 hydroxyphenyl propionate transport via proton symport reversible periplasm, encoded by mhpT.
- Hypoxanthine [periplasm] ⇌ Hypoxanthine [cytosol]. Hypoxanthine transport periplasm, no gene assigned.
- H [periplasm] + L Idonate [periplasm] ⇌ H [cytosol] + L Idonate [cytosol]. L idonate transport via proton symport reversible periplasm (EC 3.6.3), encoded by idnT.
- ATP [cytosol] + H2O [cytosol] + L Isoleucine [periplasm] → ADP [cytosol] + H [cytosol] + L Isoleucine [cytosol] + Phosphate [cytosol]. L isoleucine transport via ABC system periplasm, encoded by livF and livG and livH and livJ and livM.
- H [periplasm] + L Isoleucine [periplasm] ⇌ H [cytosol] + L Isoleucine [cytosol]. L isoleucine reversible transport via proton symport periplasm, encoded by brnQ.
- myo Inositol [periplasm] + Sodium [periplasm] → myo Inositol [cytosol] + Sodium [cytosol]. Namyo inositol symporter periplasm, encoded by yidK.
- H [periplasm] + Inosine [periplasm] → H [cytosol] + Inosine [cytosol]. inosine transport in via proton symport periplasm, encoded by nupG.
- H [periplasm] + Inosine [periplasm] ⇌ H [cytosol] + Inosine [cytosol]. inosine transport in via proton symport reversible periplasm, encoded by xapB.
- ATP [cytosol] + H2O [cytosol] + Isethionic acid [periplasm] → ADP [cytosol] + H [cytosol] + Isethionic acid [cytosol] + Phosphate [cytosol]. isethionate transport via ABC system periplasm, encoded by (tauA and tauB and tauC) or (ssuA and ssuB and ssuC).
- ATP [cytosol] + H2O [cytosol] + KDO 2 lipid IV A [cytosol] → ADP [cytosol] + H [cytosol] + Phosphate [cytosol] + KDO 2 lipid IV A [periplasm]. KDO 2 lipid IV A transport via ABC system periplasm, encoded by msbA.
- ATP [cytosol] + H2O [cytosol] + L Leucine [periplasm] → ADP [cytosol] + H [cytosol] + L Leucine [cytosol] + Phosphate [cytosol]. L leucine transport via ABC system periplasm, encoded by (livF and livG and livH and livJ and livM) or (livF and livG and livH and livK and livM).
- H [periplasm] + L Leucine [periplasm] ⇌ H [cytosol] + L Leucine [cytosol]. L leucine reversible transport via proton symport periplasm, encoded by brnQ.
- H [periplasm] + L Lyxose [periplasm] → H [cytosol] + L Lyxose [cytosol]. L Lyxose transport via proton symport periplasm, encoded by rhaT.
- H [periplasm] + L Lactate [periplasm] ⇌ H [cytosol] + L Lactate [cytosol]. L lactate reversible transport via proton symport periplasm, encoded by lldP or glcA.
- 2 H [periplasm] + D Malate [periplasm] → 2 H [cytosol] + D Malate [cytosol]. D Malate transport via proton symport 2 H periplasm, encoded by dctA.
- ATP [cytosol] + H2O [cytosol] + Maltohexaose [periplasm] → ADP [cytosol] + H [cytosol] + Maltohexaose [cytosol] + Phosphate [cytosol]. maltohexaose transport via ABC system periplasm, encoded by malE and malF and malG and malK.
- ATP [cytosol] + H2O [cytosol] + Maltopentaose [periplasm] → ADP [cytosol] + H [cytosol] + Maltopentaose [cytosol] + Phosphate [cytosol]. maltopentaose transport via ABC system periplasm, encoded by malE and malF and malG and malK.
- ATP [cytosol] + H2O [cytosol] + Maltotriose [periplasm] → ADP [cytosol] + H [cytosol] + Maltotriose [cytosol] + Phosphate [cytosol]. Maltotriose transport via ABC system periplasm (EC 3.6.3), encoded by malE and malF and malG and malK.
- ATP [cytosol] + H2O [cytosol] + Maltotetraose [periplasm] → ADP [cytosol] + H [cytosol] + Maltotetraose [cytosol] + Phosphate [cytosol]. maltotetraose transport via ABC system periplasm (EC 3.6.3), encoded by malE and malF and malG and malK.
- ATP [cytosol] + H2O [cytosol] + Maltose [periplasm] → ADP [cytosol] + H [cytosol] + Maltose [cytosol] + Phosphate [cytosol]. maltose transport via ABC system periplasm (EC 3.6.3.19), encoded by malE and malF and malG and malK.
- Phosphoenolpyruvate [cytosol] + Maltose [periplasm] → Maltose 6 phosphate [cytosol] + Pyruvate [cytosol]. maltose transport via PEPPyr PTS periplasm, encoded by crr and malX and ptsH and ptsI.
- 2 H [periplasm] + L Malate [periplasm] → 2 H [cytosol] + L Malate [cytosol]. Malate transport via proton symport 2 H periplasm, encoded by dctA.
- 3 H [periplasm] + L Malate [periplasm] → 3 H [cytosol] + L Malate [cytosol]. Malate transport via proton symport 3 H periplasm, encoded by dcuB or dcuA.
- 2 Phosphate [cytosol] + D Mannose 6 phosphate [periplasm] → D Mannose 6 phosphate [cytosol] + 2 Phosphate [periplasm]. Mannose 6 phosphate transport via phosphate antiport periplasm, encoded by uhpT.
- Phosphoenolpyruvate [cytosol] + 2 alpha D Mannosyl D glycerate [periplasm] → 2 alpha D Mannosyl 6 phosphate D glycerate [cytosol] + Pyruvate [cytosol]. 2 O alpha mannosyl D glycerate transport via PEPPyr PTS periplasm, encoded by mngA and ptsH and ptsI.
- Phosphoenolpyruvate [cytosol] + D Mannose [periplasm] → D Mannose 6 phosphate [cytosol] + Pyruvate [cytosol]. D mannose transport via PEPPyr PTS periplasm, encoded by manX and manY and manZ and ptsH and ptsI.
- ATP [cytosol] + H2O [cytosol] + D Methionine [periplasm] → ADP [cytosol] + H [cytosol] + D Methionine [cytosol] + Phosphate [cytosol]. D methionine transport via ABC system periplasm, encoded by metI and metN and metQ.
- ATP [cytosol] + H2O [cytosol] + L Methionine Sulfoxide [periplasm] → ADP [cytosol] + H [cytosol] + L Methionine Sulfoxide [cytosol] + Phosphate [cytosol]. L methionine S oxide transport via ABC system periplasm, no gene assigned.
- ATP [cytosol] + H2O [cytosol] + L methionine R sulfoxide [periplasm] → ADP [cytosol] + H [cytosol] + L methionine R sulfoxide [cytosol] + Phosphate [cytosol]. L methionine R oxide transport via ABC system periplasm, no gene assigned.
- ATP [cytosol] + H2O [cytosol] + L Methionine [periplasm] → ADP [cytosol] + H [cytosol] + L Methionine [cytosol] + Phosphate [cytosol]. L methionine transport via ABC system periplasm, encoded by metI and metN and metQ.
- H [periplasm] + S Methyl L methionine [periplasm] → H [cytosol] + S Methyl L methionine [cytosol]. S methylmethionine permease periplasm, encoded by mmuP.
- Phosphoenolpyruvate [cytosol] + D Mannitol [periplasm] → D Mannitol 1 phosphate [cytosol] + Pyruvate [cytosol]. mannitol transport via PEPPyr PTS periplasm, encoded by mtlA and ptsH and ptsI.
- H [periplasm] + Mn2 [periplasm] → H [cytosol] + Mn2 [cytosol]. manganese Mn2 transport in via proton symport periplasm, encoded by mntH.
- ATP [cytosol] + H2O [cytosol] + methanesulfonate [periplasm] → ADP [cytosol] + H [cytosol] + methanesulfonate [cytosol] + Phosphate [cytosol]. methanesulfonate transport via ABC system periplasm, encoded by ssuA and ssuB and ssuC.
- Nicotinate [periplasm] → Nicotinate [cytosol]. Nicotinic acid uptake periplasm, no gene assigned.
- NMN [periplasm] → NMN [cytosol]. NMN permease periplasm, encoded by pnuC.
- H2O [cytosol] + NMN [periplasm] → H [cytosol] + Nicotinamide [cytosol] + alpha D Ribose 5 phosphate [cytosol]. NMN transport via NMN glycohydrolase periplasm (EC 3.2.2.14), no gene assigned.
- 2 H [periplasm] + Orotate [periplasm] → 2 H [cytosol] + Orotate [cytosol]. Orotate transport via proton symport 2 H periplasm, encoded by dctA.
- ATP [cytosol] + H2O [cytosol] + 1 2 didodecanoyl sn glycerol 3 phosphate [cytosol] → ADP [cytosol] + H [cytosol] + Phosphate [cytosol] + 1 2 didodecanoyl sn glycerol 3 phosphate [periplasm]. phosphatidate transport via ABC system n C120 periplasm, encoded by msbA.
- ATP [cytosol] + H2O [cytosol] + 1 2 ditetradecanoyl sn glycerol 3 phosphate [cytosol] → ADP [cytosol] + H [cytosol] + Phosphate [cytosol] + 1 2 ditetradecanoyl sn glycerol 3 phosphate [periplasm]. phosphatidate transport via ABC system n C140 periplasm, encoded by msbA.
- ATP [cytosol] + H2O [cytosol] + 1 2 ditetradec 7 enoyl sn glycerol 3 phosphate [cytosol] → ADP [cytosol] + H [cytosol] + Phosphate [cytosol] + 1 2 ditetradec 7 enoyl sn glycerol 3 phosphate [periplasm]. phosphatidate transport via ABC system n C141 periplasm, encoded by msbA.
- ATP [cytosol] + H2O [cytosol] + 1 2 dihexadecanoyl sn glycerol 3 phosphate [cytosol] → ADP [cytosol] + H [cytosol] + Phosphate [cytosol] + 1 2 dihexadecanoyl sn glycerol 3 phosphate [periplasm]. phosphatidate transport via ABC system n C160 periplasm, encoded by msbA.
- ATP [cytosol] + H2O [cytosol] + 1 2 dihexadec 9 enoyl sn glycerol 3 phosphate [cytosol] → ADP [cytosol] + H [cytosol] + Phosphate [cytosol] + 1 2 dihexadec 9 enoyl sn glycerol 3 phosphate [periplasm]. phosphatidate transport via ABC system n C161 periplasm, encoded by msbA.
- ATP [cytosol] + H2O [cytosol] + 1 2 dioctadecanoyl sn glycerol 3 phosphate [cytosol] → ADP [cytosol] + H [cytosol] + Phosphate [cytosol] + 1 2 dioctadecanoyl sn glycerol 3 phosphate [periplasm]. phosphatidate transport via ABC system n C180 periplasm, encoded by msbA.
- ATP [cytosol] + H2O [cytosol] + 1 2 dioctadec 11 enoyl sn glycerol 3 phosphate [cytosol] → ADP [cytosol] + H [cytosol] + Phosphate [cytosol] + 1 2 dioctadec 11 enoyl sn glycerol 3 phosphate [periplasm]. phosphatidate transport via ABC system n C181 periplasm, encoded by msbA.
- H [periplasm] + Phenylacetaldehyde [periplasm] ⇌ H [cytosol] + Phenylacetaldehyde [cytosol]. phenylacetaldehyde reversible transport via proton symport periplasm, no gene assigned.
- ATP [cytosol] + H2O [cytosol] + phosphatidylethanolamine didodecanoyl n C120 [cytosol] → ADP [cytosol] + H [cytosol] + Phosphate [cytosol] + phosphatidylethanolamine didodecanoyl n C120 [periplasm]. phosphatidylethanolamine transport via ABC system n C120 periplasm, encoded by msbA.
- ATP [cytosol] + H2O [cytosol] + phosphatidylethanolamine ditetradecanoyl n C140 [cytosol] → ADP [cytosol] + H [cytosol] + Phosphate [cytosol] + phosphatidylethanolamine ditetradecanoyl n C140 [periplasm]. phosphatidylethanolamine transport via ABC system n C140 periplasm, encoded by msbA.
- ATP [cytosol] + H2O [cytosol] + phosphatidylethanolamine ditetradec 7 enoyl n C141 [cytosol] → ADP [cytosol] + H [cytosol] + Phosphate [cytosol] + phosphatidylethanolamine ditetradec 7 enoyl n C141 [periplasm]. phosphatidylethanolamine transport via ABC system n C141 periplasm, encoded by msbA.
- ATP [cytosol] + H2O [cytosol] + phosphatidylethanolamine dihexadecanoyl n C160 [cytosol] → ADP [cytosol] + H [cytosol] + Phosphate [cytosol] + phosphatidylethanolamine dihexadecanoyl n C160 [periplasm]. phosphatidylethanolamine transport via ABC system n C160 periplasm, encoded by msbA.
- ATP [cytosol] + H2O [cytosol] + phosphatidylethanolamine dihexadec 9enoyl n C161 [cytosol] → ADP [cytosol] + H [cytosol] + Phosphate [cytosol] + phosphatidylethanolamine dihexadec 9enoyl n C161 [periplasm]. phosphatidylethanolamine transport via ABC system n C161 periplasm, encoded by msbA.
- ATP [cytosol] + H2O [cytosol] + phosphatidylethanolamine dioctadecanoyl n C180 [cytosol] → ADP [cytosol] + H [cytosol] + Phosphate [cytosol] + phosphatidylethanolamine dioctadecanoyl n C180 [periplasm]. phosphatidylethanolamine transport via ABC system n C180 periplasm, encoded by msbA.
- ATP [cytosol] + H2O [cytosol] + phosphatidylethanolamine dioctadec 11 enoyl n C181 [cytosol] → ADP [cytosol] + H [cytosol] + Phosphate [cytosol] + phosphatidylethanolamine dioctadec 11 enoyl n C181 [periplasm]. phosphatidylethanolamine transport via ABC system n C181 periplasm, encoded by msbA.
- ATP [cytosol] + H2O [cytosol] + Phosphatidylglycerol didodecanoyl n C120 [cytosol] → ADP [cytosol] + H [cytosol] + Phosphate [cytosol] + Phosphatidylglycerol didodecanoyl n C120 [periplasm]. phosphatidylglycerol transport via ABC system n C120 periplasm, encoded by msbA.
- ATP [cytosol] + H2O [cytosol] + Phosphatidylglycerol ditetradecanoyl n C140 [cytosol] → ADP [cytosol] + H [cytosol] + Phosphate [cytosol] + Phosphatidylglycerol ditetradecanoyl n C140 [periplasm]. phosphatidylglycerol transport via ABC system n C140 periplasm, encoded by msbA.
- ATP [cytosol] + H2O [cytosol] + Phosphatidylglycerol ditetradec 7 enoyl n C141 [cytosol] → ADP [cytosol] + H [cytosol] + Phosphate [cytosol] + Phosphatidylglycerol ditetradec 7 enoyl n C141 [periplasm]. phosphatidylglycerol transport via ABC system n C141 periplasm, encoded by msbA.
- ATP [cytosol] + H2O [cytosol] + Phosphatidylglycerol dihexadecanoyl n C160 [cytosol] → ADP [cytosol] + H [cytosol] + Phosphate [cytosol] + Phosphatidylglycerol dihexadecanoyl n C160 [periplasm]. phosphatidylglycerol transport via ABC system n C160 periplasm, encoded by msbA.
- ATP [cytosol] + H2O [cytosol] + Phosphatidylglycerol dihexadec 9 enoyl n C161 [cytosol] → ADP [cytosol] + H [cytosol] + Phosphate [cytosol] + Phosphatidylglycerol dihexadec 9 enoyl n C161 [periplasm]. phosphatidylglycerol transport via ABC system n C161 periplasm, encoded by msbA.
- ATP [cytosol] + H2O [cytosol] + Phosphatidylglycerol dioctadecanoyl n C180 [cytosol] → ADP [cytosol] + H [cytosol] + Phosphate [cytosol] + Phosphatidylglycerol dioctadecanoyl n C180 [periplasm]. phosphatidylglycerol transport via ABC system n C180 periplasm, encoded by msbA.
- ATP [cytosol] + H2O [cytosol] + Phosphatidylglycerol dioctadec 11 enoyl n C181 [cytosol] → ADP [cytosol] + H [cytosol] + Phosphate [cytosol] + Phosphatidylglycerol dioctadec 11 enoyl n C181 [periplasm]. phosphatidylglycerol transport via ABC system n C181 periplasm, encoded by msbA.
- ATP [cytosol] + H2O [cytosol] + Phosphatidylglycerophosphate didodecanoyl n C120 [cytosol] → ADP [cytosol] + H [cytosol] + Phosphate [cytosol] + Phosphatidylglycerophosphate didodecanoyl n C120 [periplasm]. phosphatidylglycerophosphate transport via ABC system n C120 periplasm, encoded by msbA.
- ATP [cytosol] + H2O [cytosol] + Phosphatidylglycerophosphate ditetradecanoyl n C140 [cytosol] → ADP [cytosol] + H [cytosol] + Phosphate [cytosol] + Phosphatidylglycerophosphate ditetradecanoyl n C140 [periplasm]. phosphatidylglycerophosphate transport via ABC system n C140 periplasm, encoded by msbA.
- ATP [cytosol] + H2O [cytosol] + Phosphatidylglycerophosphate ditetradec 7 enoyl n C141 [cytosol] → ADP [cytosol] + H [cytosol] + Phosphate [cytosol] + Phosphatidylglycerophosphate ditetradec 7 enoyl n C141 [periplasm]. phosphatidylglycerophosphate transport via ABC system n C141 periplasm, encoded by msbA.
- ATP [cytosol] + H2O [cytosol] + Phosphatidylglycerophosphate dihexadecanoyl n C160 [cytosol] → ADP [cytosol] + H [cytosol] + Phosphate [cytosol] + Phosphatidylglycerophosphate dihexadecanoyl n C160 [periplasm]. phosphatidylglycerophosphate transport via ABC system n C160 periplasm, encoded by msbA.
- ATP [cytosol] + H2O [cytosol] + Phosphatidylglycerophosphate dihexadec 9 enoyl n C161 [cytosol] → ADP [cytosol] + H [cytosol] + Phosphate [cytosol] + Phosphatidylglycerophosphate dihexadec 9 enoyl n C161 [periplasm]. phosphatidylglycerophosphate transport via ABC system n C161 periplasm, encoded by msbA.
- ATP [cytosol] + H2O [cytosol] + Phosphatidylglycerophosphate dioctadecanoyl n C180 [cytosol] → ADP [cytosol] + H [cytosol] + Phosphate [cytosol] + Phosphatidylglycerophosphate dioctadecanoyl n C180 [periplasm]. phosphatidylglycerophosphate transport via ABC system n C180 periplasm, encoded by msbA.
- ATP [cytosol] + H2O [cytosol] + Phosphatidylglycerophosphate dioctadec 11 enoyl n C181 [cytosol] → ADP [cytosol] + H [cytosol] + Phosphate [cytosol] + Phosphatidylglycerophosphate dioctadec 11 enoyl n C181 [periplasm]. phosphatidylglycerophosphate transport via ABC system n C181 periplasm, encoded by msbA.
- ATP [cytosol] + H2O [cytosol] + Protoheme [cytosol] → ADP [cytosol] + H [cytosol] + Phosphate [cytosol] + Protoheme [periplasm]. protoheme transport via ABC system periplasm (EC 3.6.3.41), encoded by ccmA and ccmB and ccmC.
- H [periplasm] + L Phenylalanine [periplasm] ⇌ H [cytosol] + L Phenylalanine [cytosol]. L phenylalanine reversible transport via proton symport periplasm, encoded by pheP or aroP.
- Sodium [periplasm] + R Pantothenate [periplasm] → Sodium [cytosol] + R Pantothenate [cytosol]. Pantothenate sodium symporter periplasm, encoded by panF.
- Propanal [cytosol] ⇌ Propanal [periplasm]. propanal transport via channel periplasm, no gene assigned.
- Sodium [periplasm] + Propionate n C30 [periplasm] → Sodium [cytosol] + Propionate n C30 [cytosol]. NaPropionate symporter periplasm, encoded by putP.
- H [periplasm] + Phenylpropanoate [periplasm] ⇌ H [cytosol] + Phenylpropanoate [cytosol]. 3 phenylpropionate transport via proton symport reversible periplasm, encoded by hcaT.
- ATP [cytosol] + H2O [cytosol] + L Prolinylglycine [periplasm] → ADP [cytosol] + H [cytosol] + Phosphate [cytosol] + L Prolinylglycine [cytosol]. L Prolinylglycine Pro Gly transport via ABC system periplasm, encoded by dppA and dppB and dppC and dppD and dppF.
- ATP [cytosol] + H2O [cytosol] + L Proline [periplasm] → ADP [cytosol] + H [cytosol] + Phosphate [cytosol] + L Proline [cytosol]. L proline transport via ABC system periplasm, encoded by proV and proW and proX.
- H [periplasm] + L Proline [periplasm] ⇌ H [cytosol] + L Proline [cytosol]. L proline reversible transport via proton symport periplasm, encoded by proP.
- Sodium [periplasm] + L Proline [periplasm] → Sodium [cytosol] + L Proline [cytosol]. NaProline L symporter periplasm, encoded by putP.
- H [periplasm] + psicoselysine [periplasm] → H [cytosol] + psicoselysine [cytosol]. psicoselysine transport via proton symport periplasm, encoded by frlA.
- ATP [cytosol] + H2O [cytosol] + Putrescine [periplasm] → ADP [cytosol] + H [cytosol] + Phosphate [cytosol] + Putrescine [cytosol]. putrescine transport via ABC system periplasm (EC 3.6.3.31), encoded by (ydcS and ydcT and ydcU and ydcV) or (potF and potG and potH and potI) or (potA and potB and potC and potD).
- Ornithine [cytosol] + Putrescine [periplasm] ⇌ Putrescine [cytosol] + Ornithine [periplasm]. putrescineornithine antiporter periplasm, encoded by potE.
- Ornithine [cytosol] + L Arginine [periplasm] ⇌ L Arginine [cytosol] + Ornithine [periplasm]. arginineornithine antiporter periplasm, encoded by ydgI.
- Agmatine [cytosol] + L Arginine [periplasm] ⇌ L Arginine [cytosol] + Agmatine [periplasm]. Arginineagmatine antiport periplasm, encoded by adiC.
- L Arginine [cytosol] + H [periplasm] → H [cytosol] + L Arginine [periplasm]. L arginine transport out via proton antiport cytoplasm to periplasm, encoded by argO.
- ATP [cytosol] + H2O [cytosol] + L Arginine [periplasm] → ADP [cytosol] + L Arginine [cytosol] + H [cytosol] + Phosphate [cytosol]. L arginine transport via ABC system periplasm (EC 3.6.3.21), encoded by (argT and hisM and hisP and hisQ) or (artI and artJ and artM and artP and artQ).
- ATP [cytosol] + H2O [cytosol] + Ornithine [periplasm] → ADP [cytosol] + H [cytosol] + Ornithine [cytosol] + Phosphate [cytosol]. ornithine transport via ABC system periplasm (EC 3.6.3.21), encoded by argT and hisM and hisP and hisQ.
- H [periplasm] + Putrescine [periplasm] → H [cytosol] + Putrescine [cytosol]. putrescine transport in via proton symport, encoded by puuP or potE.
- ATP [cytosol] + H2O [cytosol] + D Ribose [periplasm] → ADP [cytosol] + H [cytosol] + Phosphate [cytosol] + D Ribose [cytosol]. D ribose transport via ABC system periplasm (EC 3.6.3.17), encoded by (yjfF and ytfQ and ytfR and ytfT) or (rbsA and rbsB and rbsC and rbsD) or (alsA and alsB and alsC).
- H [periplasm] + L Rhamnose [periplasm] → H [cytosol] + L Rhamnose [cytosol]. L rhamnose transport via proton symport periplasm, encoded by rhaT.
- Phosphoenolpyruvate [cytosol] + D Sorbitol [periplasm] → Pyruvate [cytosol] + D Sorbitol 6 phosphate [cytosol]. D sorbitol transport via PEPPyr PTS periplasm, encoded by ptsH and ptsI and srlA and srlB and srlE.
- H [periplasm] + L Serine [periplasm] ⇌ H [cytosol] + L Serine [cytosol]. L serine reversible transport via proton symport periplasm, encoded by sdaC or tdcC.
- Sodium [periplasm] + L Serine [periplasm] → Sodium [cytosol] + L Serine [cytosol]. L serine via sodium symport periplasm, encoded by sstT.
- H [periplasm] + Shikimate [periplasm] → H [cytosol] + Shikimate [cytosol]. shikimate transport in via proton symport periplasm, encoded by shiA.
- ATP [cytosol] + H2O [cytosol] + Spermidine [periplasm] → ADP [cytosol] + H [cytosol] + Phosphate [cytosol] + Spermidine [cytosol]. spermidine transport via ABC system periplasm (EC 3.6.3.31), encoded by (potA and potB and potC and potD) or (ydcS and ydcT and ydcU and ydcV).
- Phosphoenolpyruvate [cytosol] + Sucrose [periplasm] → Pyruvate [cytosol] + Sucrose 6 phosphate [cytosol]. sucrose transport via PEPPyr periplasm, encoded by crr and murP and ptsH and ptsI.
- ATP [cytosol] + H2O [cytosol] + sulfoacetate [periplasm] → ADP [cytosol] + H [cytosol] + Phosphate [cytosol] + sulfoacetate [cytosol]. sulfoacetate transport via ABC system periplasm, encoded by ssuA and ssuB and ssuC.
- ATP [cytosol] + H2O [cytosol] + Taurine [periplasm] → ADP [cytosol] + H [cytosol] + Phosphate [cytosol] + Taurine [cytosol]. taurine transport via ABC system periplasm (EC 3.6.3.36), encoded by tauA and tauB and tauC.
- fused thioldisulfide interchange protein reduced [cytosol] + protein disulfide isomerase II oxidized [periplasm] → fused thioldisulfide interchange protein oxidized [cytosol] + protein disulfide isomerase II reduced [periplasm]. thioldisulfide reductase DsbC, encoded by dsbC and dsbD.
- fused thioldisulfide interchange protein reduced [cytosol] + periplasmic disulfide isomerasethiol disulphide oxidase oxidized [periplasm] → fused thioldisulfide interchange protein oxidized [cytosol] + periplasmic disulfide isomerasethiol disulphide oxidase reduced [periplasm]. thioldisulfide reductase DsbG, encoded by dsbD and dsbG.
- H [periplasm] + Thymidine [periplasm] → H [cytosol] + Thymidine [cytosol]. thymidine transport in via proton symport periplasm, encoded by nupG or nupC.
- H [periplasm] + Thymidine [periplasm] ⇌ H [cytosol] + Thymidine [cytosol]. thymidine transport in via proton symport reversible periplasm, encoded by xapB.
- ATP [cytosol] + H2O [cytosol] + Thiamin [periplasm] → ADP [cytosol] + H [cytosol] + Phosphate [cytosol] + Thiamin [cytosol]. thiamine transport via ABC system periplasm, encoded by thiB and thiP and thiQ.
- Thymine [cytosol] + H [periplasm] → H [cytosol] + Thymine [periplasm]. thymine transport out via proton antiport periplasm, no gene assigned.
- Phosphoenolpyruvate [cytosol] + Trehalose [periplasm] → Pyruvate [cytosol] + alpha alpha Trehalose 6 phosphate [cytosol]. trehalose transport via PEPPyr PTS periplasm (EC 2.7.1.69), encoded by crr and ptsH and ptsI and treB.
- H [periplasm] + L Tryptophan [periplasm] ⇌ H [cytosol] + L Tryptophan [cytosol]. L tryptophan reversible transport via proton symport periplasm, encoded by aroP or mtr or tnaB.
- H [periplasm] + L Tyrosine [periplasm] ⇌ H [cytosol] + L Tyrosine [cytosol]. L tyrosine reversible transport via proton symport periplasm, encoded by tyrP or aroP or pheP.
- H [periplasm] + Uracil [periplasm] → H [cytosol] + Uracil [cytosol]. uracil transport in via proton symport periplasm, encoded by uraA.
- H [periplasm] + Uracil [periplasm] ⇌ H [cytosol] + Uracil [cytosol]. uracil transport in via proton symport reversible periplasm, encoded by rutG.
- Urea [periplasm] ⇌ Urea [cytosol]. Urea transport via facilitate diffusion periplasm, encoded by glpF.
- H [periplasm] + Uridine [periplasm] → H [cytosol] + Uridine [cytosol]. uridine transport in via proton symport periplasm, encoded by nupG or nupC.
- H [periplasm] + Uridine [periplasm] ⇌ H [cytosol] + Uridine [cytosol]. uridine transport in via proton symport reversible periplasm, encoded by xapB.
- ATP [cytosol] + H2O [cytosol] + L Valine [periplasm] → ADP [cytosol] + H [cytosol] + Phosphate [cytosol] + L Valine [cytosol]. L valine transport via ABC system periplasm, encoded by livF and livG and livH and livJ and livM.
- H [periplasm] + L Valine [periplasm] ⇌ H [cytosol] + L Valine [cytosol]. L valine reversible transport via proton symport periplasm, encoded by brnQ.
- H [periplasm] + Xanthine [periplasm] → H [cytosol] + Xanthine [cytosol]. xanthine transport in via proton symport periplasm, encoded by xanP.
- Xanthine [periplasm] ⇌ Xanthine [cytosol]. xanthine reversible transport periplasm, no gene assigned.
- H [periplasm] + Xanthosine [periplasm] ⇌ H [cytosol] + Xanthosine [cytosol]. Xanthosine transport via proton symport periplasm, encoded by xapB.
- H [periplasm] + L Xylulose [periplasm] → H [cytosol] + L Xylulose [cytosol]. L xylulose transport in via proton symport periplasm, encoded by yiaM and yiaN and yiaO.
- ATP [cytosol] + H2O [cytosol] + D Xylose [periplasm] → ADP [cytosol] + H [cytosol] + Phosphate [cytosol] + D Xylose [cytosol]. D xylose transport via ABC system periplasm, encoded by xylF and xylG and xylH.
- H [periplasm] + D Xylose [periplasm] → H [cytosol] + D Xylose [cytosol]. D xylose transport in via proton symport periplasm, encoded by xylE.
- ATP [cytosol] + H2O [cytosol] + L Arabinose [periplasm] → ADP [cytosol] + L Arabinose [cytosol] + H [cytosol] + Phosphate [cytosol]. L arabinose transport via ABC system periplasm (EC 3.6.3.17), encoded by araF and araG and araH.
- L Arabinose [periplasm] + H [periplasm] ⇌ L Arabinose [cytosol] + H [cytosol]. L arabinose transport via proton symport periplasm, encoded by araE.
- L Arabinose [cytosol] + H [periplasm] → H [cytosol] + L Arabinose [periplasm]. L arabinose transport via proton antiport periplasm, encoded by ydeA.
- 1 5 Diaminopentane [cytosol] + H [periplasm] + L Lysine [periplasm] → H [cytosol] + L Lysine [cytosol] + 1 5 Diaminopentane [periplasm]. LysineCadaverine antiporter periplasm, encoded by cadB.
- L Lysine [cytosol] + H [periplasm] → H [cytosol] + L Lysine [periplasm]. L lysine transport out via proton antiport cytoplasm to periplasm, encoded by argO.
- ATP [cytosol] + H2O [cytosol] + L Lysine [periplasm] → ADP [cytosol] + H [cytosol] + L Lysine [cytosol] + Phosphate [cytosol]. L lysine transport via ABC system periplasm (EC 3.6.3.21), encoded by argT and hisM and hisP and hisQ.
- H [periplasm] + L Lysine [periplasm] → H [cytosol] + L Lysine [cytosol]. L lysine transport in via proton symport periplasm, encoded by lysP.
- ATP [cytosol] + H2O [cytosol] + D Carnitine [periplasm] → ADP [cytosol] + D Carnitine [cytosol] + H [cytosol] + Phosphate [cytosol]. D carnitine transport via ABC system periplasm, encoded by proV and proW and proX.
- D Carnitine [periplasm] + H [periplasm] ⇌ D Carnitine [cytosol] + H [cytosol]. D carnitine outward transport H antiport, encoded by proP.
- D Carnitine [cytosol] + L Carnitine [periplasm] → L Carnitine [cytosol] + D Carnitine [periplasm]. L carnitineD carnitine antiporter periplasm, encoded by caiT.
- ATP [cytosol] + L Cysteine [cytosol] + H2O [cytosol] → ADP [cytosol] + H [cytosol] + Phosphate [cytosol] + L Cysteine [periplasm]. L cysteine export via ABC system cytoplasm to periplasm (EC 3.6.3.21), encoded by cydC and cydD.
- ATP [cytosol] + H2O [cytosol] + L Cysteine [periplasm] → ADP [cytosol] + L Cysteine [cytosol] + H [cytosol] + Phosphate [cytosol]. L cysteine uptake via ABC system periplasm (EC 3.6.3.21), no gene assigned.
- L Cysteine [cytosol] → L Cysteine [periplasm]. L cysteine export via facilitated transport, encoded by eamB or eamA.
- Formate [periplasm] + H [periplasm] → Formate [cytosol] + H [cytosol]. formate transport via proton symport uptake only periplasm, encoded by focA or focB.
- Formate [cytosol] → Formate [periplasm]. formate transport via diffusion cytoplasm to periplasm, encoded by focA or focB.
- ATP [cytosol] + Reduced glutathione [cytosol] + H2O [cytosol] → ADP [cytosol] + H [cytosol] + Phosphate [cytosol] + Reduced glutathione [periplasm]. glutathione export via ABC system cytoplasm to periplasm, encoded by cydC and cydD.
- ATP [cytosol] + H2O [cytosol] + Reduced glutathione [periplasm] → ADP [cytosol] + Reduced glutathione [cytosol] + H [cytosol] + Phosphate [cytosol]. Reduced glutathione via ABC system periplasm, encoded by gsiA and gsiB and gsiC and gsiD.
- H [cytosol] + Indole [cytosol] → H [periplasm] + Indole [periplasm]. Indole transport via proton symport irreversible periplasm, encoded by acrE and acrF.
- H [periplasm] + Indole [periplasm] ⇌ H [cytosol] + Indole [cytosol]. Indole transport via proton symport reversible periplasm, encoded by mtr.
- Lactose [cytosol] + H [periplasm] → H [cytosol] + Lactose [periplasm]. Lactose transport via proton aniport periplasm, encoded by setB or setA or ydeA.
- H [periplasm] + Lactose [periplasm] ⇌ H [cytosol] + Lactose [cytosol]. Lactose transport via proton symport periplasm, encoded by lacY.
- H [periplasm] + Melibiose [periplasm] → H [cytosol] + Melibiose [cytosol]. melibiose transport in via symport periplasm, encoded by melB.
- Melibiose [cytosol] + H [periplasm] → H [cytosol] + Melibiose [periplasm]. melibiose transport in via antiport periplasm, encoded by ydeA.
- ATP [cytosol] + H2O [cytosol] + L Threonine [periplasm] → ADP [cytosol] + H [cytosol] + Phosphate [cytosol] + L Threonine [cytosol]. L threonine transport via ABC system periplasm, encoded by livF and livG and livH and livJ and livM.
- L Threonine [cytosol] + H [periplasm] → H [cytosol] + L Threonine [periplasm]. L threonine efflux transport via proton antiport periplasm, encoded by rhtA or rhtC.
- H [periplasm] + L Threonine [periplasm] ⇌ H [cytosol] + L Threonine [cytosol]. L threonine reversible transport via proton symport periplasm, encoded by tdcC.
- Sodium [periplasm] + L Threonine [periplasm] → Sodium [cytosol] + L Threonine [cytosol]. L threonine via sodium symport periplasm, encoded by sstT.